Methylocystis_sp (SergioBordel/ModelsMethanotrophs): Tryptophan metabolism
Organism: an organism or community that the file does not name
8 reactions and 6 genes.
The model file names no subsystems; reactions are grouped by the subsystem or pathway that their identifiers have in BiGG, VMH, KEGG or MetaCyc, so a group may be only a fragment of its pathway.

1. Hydorogen-peroxide:hydrogen-peroxide oxidoreductase (rxn11962_c0), EC 1.11.1.21, 1.11.1.6
   4 O2 + 2 3-Hydroxyanthranilate ⇌ 2 H2O2 + 2 H+ + 2 O2- + Cinnavalininate  (cytosol_0)
   Genes: 6666666.293523.peg.1728

2. 5-Hydroxykynurenamine decarboxy-lyase (rxn03360_c0), EC 4.1.1.28
   CO2 + 5-Hydroxykynurenamine ⇌ H+ + 5-Hydroxykynurenine  (cytosol_0)
   Genes: 6666666.293523.peg.1656 or 6666666.293523.peg.2318

3. L-Tryptophan decarboxy-lyase (rxn00484_c0), EC 4.1.1.105, 4.1.1.28
   L-Tryptophan + H+ → CO2 + Tryptamine  (cytosol_0)
   Genes: 6666666.293523.peg.2990 or (6666666.293523.peg.1656 or 6666666.293523.peg.2318)

4. L tryptophan indole lyase deaminating pyruvate forming (rxn00473_c0), EC 4.1.99.1
   H2O + L-Tryptophan → NH3 + Pyruvate + indol  (cytosol_0)
   Genes: 6666666.293523.peg.3461

5. rxn03366 (rxn03366_c0), EC 1.2.1.-
   H2O + NADP + 5-(2'-Formylethyl)-4,6-dihydroxypicolinate ⇌ NADPH + 2 H+ + 5-(2'-Carboxyethyl)-4,6-dihydroxypicolinate  (cytosol_0)
   Genes: 6666666.293523.peg.3840

6. rxn03365 (rxn03365_c0), EC 1.2.1.-
   H2O + NAD + 5-(2'-Formylethyl)-4,6-dihydroxypicolinate ⇌ NADH + 2 H+ + 5-(2'-Carboxyethyl)-4,6-dihydroxypicolinate  (cytosol_0)
   Genes: 6666666.293523.peg.3840

7. 3 indol 3 ylpyruvate carboxy lyase 2 indol 3 ylacetaldehyde forming (rxn01450_c0), EC 4.1.1.43, 4.1.1.74
   H+ + Indolepyruvate → CO2 + Indoleacetaldehyde  (cytosol_0)
   Genes: 6666666.293523.peg.2990

8. 5-Hydroxy-L-tryptophan decarboxy-lyase (rxn01948_c0), EC 4.1.1.28
   H+ + 5-Hydroxy-L-tryptophan ⇌ CO2 + Serotonin  (cytosol_0)
   Genes: 6666666.293523.peg.1656 or 6666666.293523.peg.2318